One subsystem of SRR9220105.asm1 (Gibbons-Lab/2021_microbiome_course_data), a genome-scale metabolic model of an organism or community that the file does not name: 11 reactions and 10 genes.
The model file names no subsystems; reactions are grouped by the subsystem or pathway that their identifiers have in BiGG, VMH, KEGG or MetaCyc, so a group may be only a fragment of its pathway.

reaction | equation | compartment | EC | gene rule | PMID
DGTP:pyruvate 2-O-phosphotransferase, cytosol | DGDP + H+ + Phosphoenolpyruvate -> DGTP + Pyruvate | cytosol | 2.7.1.40 | k141_278_152 or k141_301_32 | -
Allantoin transport in via proton symport | Allantoin [extracellular space] + H+ [extracellular space] -> Allantoin [cytosol] + H+ [cytosol] | several | - | k141_155_12 | -
ANTDR | ATP + Reduced FMN -> DATP + FMN C17H19N4O9P + H2O | cytosol | - | k141_276_26 | -
Deoxyguanosine kinase | ATP + Deoxyguanosine -> ADP + DGMP + H+ | cytosol | 2.7.1.113, 2.7.1.145, 2.7.1.74 | k141_160_92 | -
GDPDPKE | ATP + GTP + 6 H+ -> AMP + PppGpp | cytosol | - | k141_160_94 | -
GDTPR | H2O + PppGpp -> 8 H+ + Phosphate + Guanosine 3',5'-bis(diphosphate) | cytosol | - | k141_399_87 | -
PPGPPDPE | H2O + PppGpp -> GTP + 7 H+ + Diphosphate | cytosol | - | k141_160_94 | -
Ribosylpyrimidine nucleosidase | Guanosine + H2O -> Guanine + D-Ribose | cytosol | 3.2.2.1, 3.2.2.8 | k141_401_213 or k141_81_100 | -
Nucleoside diphosphate kinase  ATPIDP | ATP + IDP <-> ADP + ITP | cytosol | 2.7.4.6 | k141_399_70 | -
RNTR2_2 | Reduced FMN + GTP -> DGTP + FMN C17H19N4O9P + H2O | cytosol | - | k141_276_26 | -
DATP:pyruvate O2-phosphotransferase Purine metabolism EC:2.7.1.40 | DADP + H+ + Phosphoenolpyruvate -> DATP + Pyruvate | cytosol | 2.7.1.40 | k141_301_32 | -

Subsystem: Purine metabolism